Organism: Homo sapiens
Category: Metabolic

Summary:
A triglyceride (TG, triacylglycerol, TAG, or triacylglyceride) is an ester derived from glycerol and three fatty acids. Triglycerides are the main constituents of body fat in humans and other animals, as well as vegetable fat. They are also present in the blood to enable the bidirectional transference of adipose fat and blood glucose from the liver, and are a major component of human skin oils. (Wikipedia) De novo biosynthesis of triglycerides is also known as the phosphatidic acid pathway, and it is mainly associated with the liver and adipose tissue. All membrane-localized enzymes are coloured dark green in the image. First, dihydroxyacetone phosphate (or glycerone phosphate) from glycolysis is used by the cytosolic enzyme glycerol-3-phosphate dehydrogenase [NAD(+)] to synthesize sn-glycerol 3-phosphate. Second, the mitochondrial outer membrane enzyme glycerol-3-phosphate acyltransferase esterifies an acyl-group to the sn-1 position of sn-glycerol 3-phosphate to form 1-acyl-sn-glycerol 3-phosphate (lysophosphatidic acid or LPA). The next three steps are localized to the endoplasmic reticulum membrane. The enzyme 1-acyl-sn-glycerol-3-phosphate acyltransferase converts LPA into phosphatidic acid (1,2-diacyl-sn-glycerol 3-phosphate) by esterifying an acyl-group to the sn-2 position of the glycerol backbone. Next, magnesium-dependent phosphatidate phosphatase catalyzes the conversion of phosphatidic acid into diacylglycerol. Last, the enzyme diacylglycerol O-acyltransferase synthesizes triacylglycerol from diacylglycerol and a fatty acyl-CoA.

Proteins:
Glycerol-3-phosphate acyltransferase 1, mitochondrial (GPAM, Q9HCL2); Glycerol-3-phosphate dehydrogenase [NAD(+)], cytoplasmic (GPD1, P21695); 1-acyl-sn-glycerol-3-phosphate acyltransferase alpha (AGPAT1, Q99943); Diacylglycerol O-acyltransferase 1 (DGAT1, O75907); Phosphatidate phosphatase LPIN1 (LPIN1, Q14693)

Metabolites:
Anteisoheneicosanoyl-CoA; Coenzyme A; DG(a-21:0/i-21:0/0:0); Dihydroxyacetone phosphate; Glycerol 3-phosphate; Hydrogen Ion; Isodocosanoyl-CoA; Isoheneicosanoyl-CoA; LPA(a-21:0/0:0); NAD; NADH; PA(a-21:0/i-21:0); Phosphate; TG(a-21:0/i-21:0/i-22:0); Water

Steps:
1. NADH + Dihydroxyacetone phosphate + Hydrogen Ion => NAD + Glycerol 3-phosphate; enzyme: Glycerol-3-phosphate dehydrogenase [NAD(+)], cytoplasmic (GPD1)
2. Anteisoheneicosanoyl-CoA + Glycerol 3-phosphate => Coenzyme A + LPA(a-21:0/0:0); enzyme: Glycerol-3-phosphate acyltransferase 1, mitochondrial (GPAM)
3. Isoheneicosanoyl-CoA + LPA(a-21:0/0:0) => Coenzyme A + PA(a-21:0/i-21:0); enzyme: 1-acyl-sn-glycerol-3-phosphate acyltransferase alpha (AGPAT1)
4. Water + PA(a-21:0/i-21:0) => DG(a-21:0/i-21:0/0:0) + Phosphate; enzyme: Phosphatidate phosphatase LPIN1 (LPIN1)
5. DG(a-21:0/i-21:0/0:0) + Isodocosanoyl-CoA => Coenzyme A + TG(a-21:0/i-21:0/i-22:0); enzyme: Diacylglycerol O-acyltransferase 1 (DGAT1)

Linked pathways:
Glycolysis via Dihydroxyacetone phosphate

References:
PMID 18238778, PMID 21873652, PMID 16214399, PMID 8944226, PMID 24549054, PMID 7772607, PMID 14702039, PMID 17974005

Pathway: De Novo Triacylglycerol Biosynthesis TG(a-21:0/i-21:0/i-22:0) (SMP0038675, PW039579)